Cell Envelope Biosynthesis in Fusobacterium necrophorum subsp funduliforme ATCC 51357
Subsystem of EMBL GEMs Fusobacterium necrophorum subsp funduliforme ATCC 51357, a genome-scale metabolic model of Fusobacterium necrophorum subsp funduliforme ATCC 51357. It holds 104 reactions and 30 genes.
The model file names no subsystems; reactions are grouped by the subsystem or pathway that their identifiers have in BiGG, VMH, KEGG or MetaCyc, so a group may be only a fragment of its pathway.

reaction | equation | compartment | EC | gene rule | PMID
3OAR40: 3-oxoacyl-[acyl-carrier-protein] reductase (n-C4:0) | Acetoacetyl-ACP + H+ + NADPH <=> (3R)-3-Hydroxyacyl-[acyl-carrier protein] + NADP+ | cytosol | 1.1.1.100 | WP_005957226.1 | -
3HAD40: 3-hydroxyacyl-[acyl-carrier-protein] dehydratase (n-C4:0) | (3R)-3-Hydroxyacyl-[acyl-carrier protein] => But-2-enoyl-[acyl-carrier protein] + H2O | cytosol | 4.2.1.58 | WP_005953695.1 | -
EAR40x: Enoyl-[acyl-carrier-protein] reductase (NADH) (n-C4:0) | But-2-enoyl-[acyl-carrier protein] + H+ + NADH => Butyryl-ACP (n-C4:0ACP) + NAD+ | cytosol | 2.3.1.- | WP_005958309.1 | -
3OAS60: 3-oxoacyl-[acyl-carrier-protein] synthase (n-C6:0) | Butyryl-ACP (n-C4:0ACP) + H+ + Malonyl-[acyl-carrier protein] => 3-Oxohexanoyl-[acyl-carrier protein] + Acyl carrier protein + CO2 | cytosol | 2.3.1.86 | WP_005958414.1 or WP_005958417.1 | -
3OAR60: 3-oxoacyl-[acyl-carrier-protein] reductase (n-C6:0) | 3-Oxohexanoyl-[acyl-carrier protein] + H+ + NADPH <=> (R)-3-Hydroxyhexanoyl-[acyl-carrier protein] + NADP+ | cytosol | 2.3.1.86 | WP_005957226.1 | -
3HAD60: 3-hydroxyacyl-[acyl-carrier-protein] dehydratase (n-C6:0) | (R)-3-Hydroxyhexanoyl-[acyl-carrier protein] => H2O + Trans-Hex-2-enoyl-[acyl-carrier protein] | cytosol | 4.2.1.59 | WP_005953695.1 | -
EAR60x: Enoyl-[acyl-carrier-protein] reductase (NADH) (n-C6:0) | H+ + NADH + Trans-Hex-2-enoyl-[acyl-carrier protein] => Hexanoyl-ACP (n-C6:0ACP) + NAD+ | cytosol | 2.3.1.- | WP_005958309.1 | -
3OAS80: 3-oxoacyl-[acyl-carrier-protein] synthase (n-C8:0) | H+ + Hexanoyl-ACP (n-C6:0ACP) + Malonyl-[acyl-carrier protein] => 3-Oxooctanoyl-[acyl-carrier protein] + Acyl carrier protein + CO2 | cytosol | 2.3.1.86 | WP_005958414.1 or WP_005958417.1 | -
3OAR80: 3-oxoacyl-[acyl-carrier-protein] reductase (n-C8:0) | 3-Oxooctanoyl-[acyl-carrier protein] + H+ + NADPH <=> (R)-3-Hydroxyoctanoyl-[acyl-carrier protein] + NADP+ | cytosol | 2.3.1.86 | WP_005957226.1 | -
3HAD80: 3-hydroxyacyl-[acyl-carrier-protein] dehydratase (n-C8:0) | (R)-3-Hydroxyoctanoyl-[acyl-carrier protein] => H2O + Trans-Oct-2-enoyl-[acyl-carrier protein] | cytosol | 4.2.1.59 | WP_005953695.1 | -
EAR80x: Enoyl-[acyl-carrier-protein] reductase (NADH) (n-C8:0) | H+ + NADH + Trans-Oct-2-enoyl-[acyl-carrier protein] => NAD+ + Octanoyl-ACP (n-C8:0ACP) | cytosol | 2.3.1.- | WP_005958309.1 | -
3OAS100: 3-oxoacyl-[acyl-carrier-protein] synthase (n-C10:0) | H+ + Malonyl-[acyl-carrier protein] + Octanoyl-ACP (n-C8:0ACP) => 3-Oxodecanoyl-[acyl-carrier protein] + Acyl carrier protein + CO2 | cytosol | 2.3.1.86 | WP_005958414.1 or WP_005958417.1 | -
3OAR100: 3-oxoacyl-[acyl-carrier-protein] reductase (n-C10:0) | 3-Oxodecanoyl-[acyl-carrier protein] + H+ + NADPH <=> (R)-3-Hydroxydecanoyl-[acyl-carrier protein] + NADP+ | cytosol | 2.3.1.86 | WP_005957226.1 | -
3HAD100: 3-hydroxyacyl-[acyl-carrier-protein] dehydratase (n-C10:0) | (R)-3-Hydroxydecanoyl-[acyl-carrier protein] => H2O + Trans-Dec-2-enoyl-[acyl-carrier protein] | cytosol | 4.2.1.59 | WP_005953695.1 | -
EAR100x: Enoyl-[acyl-carrier-protein] reductase (NADH) (n-C10:0) | H+ + NADH + Trans-Dec-2-enoyl-[acyl-carrier protein] => Decanoyl-ACP (n-C10:0ACP) + NAD+ | cytosol | 2.3.1.- | WP_005958309.1 | -
3OAS120: 3-oxoacyl-[acyl-carrier-protein] synthase (n-C12:0) | Decanoyl-ACP (n-C10:0ACP) + H+ + Malonyl-[acyl-carrier protein] => 3-Oxododecanoyl-[acyl-carrier protein] + Acyl carrier protein + CO2 | cytosol | 2.3.1.86 | WP_005958414.1 or WP_005958417.1 | -
3OAR120: 3-oxoacyl-[acyl-carrier-protein] reductase (n-C12:0) | 3-Oxododecanoyl-[acyl-carrier protein] + H+ + NADPH <=> (R)-3-Hydroxydodecanoyl-[acyl-carrier protein] + NADP+ | cytosol | 2.3.1.86 | WP_005957226.1 | -
3HAD120: 3-hydroxyacyl-[acyl-carrier-protein] dehydratase (n-C12:0) | (R)-3-Hydroxydodecanoyl-[acyl-carrier protein] => H2O + Trans-Dodec-2-enoyl-[acyl-carrier protein] | cytosol | 4.2.1.59 | WP_005953695.1 | -
EAR120x: Enoyl-[acyl-carrier-protein] reductase (NADH) (n-C12:0) | H+ + NADH + Trans-Dodec-2-enoyl-[acyl-carrier protein] => Dodecanoyl-ACP (n-C12:0ACP) + NAD+ | cytosol | 2.3.1.- | WP_005958309.1 | -
3OAS140: 3-oxoacyl-[acyl-carrier-protein] synthase (n-C14:0) | Dodecanoyl-ACP (n-C12:0ACP) + H+ + Malonyl-[acyl-carrier protein] => 3-Oxotetradecanoyl-[acyl-carrier protein] + Acyl carrier protein + CO2 | cytosol | 2.3.1.86 | WP_005958414.1 or WP_005958417.1 | -
3OAR140: 3-oxoacyl-[acyl-carrier-protein] reductase (n-C14:0) | 3-Oxotetradecanoyl-[acyl-carrier protein] + H+ + NADPH <=> (R)-3-Hydroxytetradecanoyl-[acyl-carrier protein] + NADP+ | cytosol | 2.3.1.86 | WP_005957226.1 | -
3HAD140: 3-hydroxyacyl-[acyl-carrier-protein] dehydratase (n-C14:0) | (R)-3-Hydroxytetradecanoyl-[acyl-carrier protein] => H2O + Trans-Tetradec-2-enoyl-[acyl-carrier protein] | cytosol | 4.2.1.59 | WP_005953695.1 | -
EAR140x: Enoyl-[acyl-carrier-protein] reductase (NADH) (n-C14:0) | H+ + NADH + Trans-Tetradec-2-enoyl-[acyl-carrier protein] => Myristoyl-ACP (n-C14:0ACP) + NAD+ | cytosol | 2.3.1.- | WP_005958309.1 | -
3OAS160: 3-oxoacyl-[acyl-carrier-protein] synthase (n-C16:0) | H+ + Malonyl-[acyl-carrier protein] + Myristoyl-ACP (n-C14:0ACP) => 3-Oxohexadecanoyl-[acyl-carrier protein] + Acyl carrier protein + CO2 | cytosol | 2.3.1.86 | WP_005958414.1 or WP_005958417.1 | -
3OAR160: 3-oxoacyl-[acyl-carrier-protein] reductase (n-C16:0) | 3-Oxohexadecanoyl-[acyl-carrier protein] + H+ + NADPH <=> R-3-hydroxypalmitoyl-[acyl-carrier protein] + NADP+ | cytosol | 2.3.1.86 | WP_005957226.1 | -
3HAD160: 3-hydroxyacyl-[acyl-carrier-protein] dehydratase (n-C16:0) | R-3-hydroxypalmitoyl-[acyl-carrier protein] => H2O + Trans-Hexadec-2-enoyl-[acyl-carrier protein] | cytosol | 4.2.1.59 | WP_005953695.1 | -
EAR160x: Enoyl-[acyl-carrier-protein] reductase (NADH) (n-C16:0) | H+ + NADH + Trans-Hexadec-2-enoyl-[acyl-carrier protein] => NAD+ + Palmitoyl-ACP (n-C16:0ACP) | cytosol | 1.3.1.9 | WP_005958309.1 | -
3OAS180: 3-oxoacyl-[acyl-carrier-protein] synthase (n-C18:0) | H+ + Malonyl-[acyl-carrier protein] + Palmitoyl-ACP (n-C16:0ACP) => 3-Oxooctadecanoyl-[acyl-carrier protein] + Acyl carrier protein + CO2 | cytosol | 2.3.1.41 | WP_005958414.1 or WP_005958417.1 | -
3OAR180: 3-oxoacyl-[acyl-carrier-protein] reductase (n-C18:0) | 3-Oxooctadecanoyl-[acyl-carrier protein] + H+ + NADPH <=> (R)-3-Hydroxyoctadecanoyl-[acyl-carrier protein] + NADP+ | cytosol | 1.1.1.100 | WP_005957226.1 | -
3HAD180: 3-hydroxyacyl-[acyl-carrier-protein] dehydratase (n-C18:0) | (R)-3-Hydroxyoctadecanoyl-[acyl-carrier protein] => H2O + Trans-octadec-2-enoyl-[acyl-carrier protein] | cytosol | 4.2.1.61 | WP_005953695.1 | -
EAR180x: Enoyl-[acyl-carrier-protein] reductase (NADH) (n-C18:0) | H+ + NADH + Trans-octadec-2-enoyl-[acyl-carrier protein] => NAD+ + Octadecanoyl-ACP (n-C18:0ACP) | cytosol | 1.3.1.9 | WP_005958309.1 | -
AACPS1: Acyl-[acyl-carrier-protein] synthetase (n-C14:0) | Acyl carrier protein + ATP + Tetradecanoate (n-C14:0) => AMP + Myristoyl-ACP (n-C14:0ACP) + Diphosphate | cytosol | 6.2.1.20 | WP_005957642.1 or WP_005959271.1 or (WP_005953143.1 and WP_005957642.1) | -
AACPS2: Acyl-[acyl-carrier-protein] synthetase  (n-C14:1) | Acyl carrier protein + ATP + Tetradecenoate (n-C14:1) => AMP + Diphosphate + Cis-tetradec-7-enoyl-[acyl-carrier protein] (n-C14:1) | cytosol | 6.2.1.20 | WP_005957642.1 or WP_005959271.1 or (WP_005953143.1 and WP_005957642.1) | -
3OAS161: 3-oxoacyl-[acyl-carrier-protein] synthase (n-C16:1) | H+ + Malonyl-[acyl-carrier protein] + Cis-tetradec-7-enoyl-[acyl-carrier protein] (n-C14:1) => 3-oxo-cis-palm-9-eoyl-[acyl-carrier protein] + Acyl carrier protein + CO2 | cytosol | 2.3.1.41 | WP_005958414.1 or WP_005958417.1 | -
3OAR161: 3-oxoacyl-[acyl-carrier-protein] reductase (n-C16:1) | 3-oxo-cis-palm-9-eoyl-[acyl-carrier protein] + H+ + NADPH => (R)-3-hydroxy-cis-palm-9-eoyl-[acyl-carrier protein] + NADP+ | cytosol | 1.1.1.100 | WP_005957226.1 | -
3HAD161: 3-hydroxyacyl-[acyl-carrier-protein] dehydratase (n-C16:1) | (R)-3-hydroxy-cis-palm-9-eoyl-[acyl-carrier protein] => H2O + Trans-3-cis-9-palmitoleoyl-[acyl-carrier protein] | cytosol | 4.2.1.61 | WP_005953695.1 | -
EAR161x: Enoyl-[acyl-carrier-protein] reductase (NADH) (n-C16:1) | H+ + NADH + Trans-3-cis-9-palmitoleoyl-[acyl-carrier protein] => Cis-hexadec-9-enoyl-[acyl-carrier protein] (n-C16:1) + NAD+ | cytosol | 1.3.1.9 | WP_005958309.1 | -
3OAS181: 3-oxoacyl-[acyl-carrier-protein] synthase (n-C18:1) | H+ + Cis-hexadec-9-enoyl-[acyl-carrier protein] (n-C16:1) + Malonyl-[acyl-carrier protein] => 3-oxo-cis-vacc-11-enoyl-[acyl-carrier protein] + Acyl carrier protein + CO2 | cytosol | 2.3.1.179 | WP_005958414.1 or WP_005958417.1 | -
3OAR181: 3-oxoacyl-[acyl-carrier-protein] reductase (n-C18:1) | 3-oxo-cis-vacc-11-enoyl-[acyl-carrier protein] + H+ + NADPH => (R)-3-hydroxy-cis-vacc-11-enoyl-[acyl-carrier protein] + NADP+ | cytosol | 1.1.1.100 | WP_005957226.1 | -
3HAD181: 3-hydroxyacyl-[acyl-carrier-protein] dehydratase (n-C18:1) | (R)-3-hydroxy-cis-vacc-11-enoyl-[acyl-carrier protein] => H2O + Trans-3-cis-11-vacceoyl-[acyl-carrier protein] | cytosol | 4.2.1.61 | WP_005953695.1 | -
EAR181x: Enoyl-[acyl-carrier-protein] reductase (NADH) (n-C18:1) | H+ + NADH + Trans-3-cis-11-vacceoyl-[acyl-carrier protein] => NAD+ + Cis-octadec-11-enoyl-[acyl-carrier protein] (n-C18:1) | cytosol | 1.3.1.9 | WP_005958309.1 | -
AACPS3: Acyl-[acyl-carrier-protein] synthetase  (n-C16:0) | Acyl carrier protein + ATP + Hexadecanoate (n-C16:0) => AMP + Palmitoyl-ACP (n-C16:0ACP) + Diphosphate | cytosol | 6.2.1.20 | WP_005957642.1 or WP_005959271.1 or (WP_005953143.1 and WP_005957642.1) | -
AACPS4: Acyl-[acyl-carrier-protein] synthetase  (n-C16:1) | Acyl carrier protein + ATP + Hexadecenoate (n-C16:1) => AMP + Cis-hexadec-9-enoyl-[acyl-carrier protein] (n-C16:1) + Diphosphate | cytosol | - | WP_005957642.1 or WP_005959271.1 or (WP_005953143.1 and WP_005957642.1) | -
AACPS5: Acyl-[acyl-carrier-protein] synthetase  (n-C18:1) | Acyl carrier protein + ATP + Octadecenoate (n-C18:1) => AMP + Cis-octadec-11-enoyl-[acyl-carrier protein] (n-C18:1) + Diphosphate | cytosol | - | WP_005957642.1 or WP_005959271.1 or (WP_005953143.1 and WP_005957642.1) | -
AACPS6: Acyl-[acyl-carrier-protein] synthetase  (n-C18:0) | Acyl carrier protein + ATP + Octadecanoate (n-C18:0) => AMP + Octadecanoyl-ACP (n-C18:0ACP) + Diphosphate | cytosol | 6.2.1.20 | WP_005959271.1 or (WP_005953143.1 and WP_005957642.1) | -
AACPS7: Acyl-[acyl-carrier-protein] synthetase  (n-C12:0) | Acyl carrier protein + ATP + Dodecanoate (n-C12:0) => AMP + Dodecanoyl-ACP (n-C12:0ACP) + Diphosphate | cytosol | 6.2.1. | WP_005959271.1 or (WP_005953143.1 and WP_005957642.1) | -
AACPS8: Acyl-[acyl-carrier-protein] synthetase  (n-C10:0) | Acyl carrier protein + ATP + Decanoate (n-C10:0) => AMP + Decanoyl-ACP (n-C10:0ACP) + Diphosphate | cytosol | 6.2.1.20 | WP_005959271.1 or (WP_005953143.1 and WP_005957642.1) | -
FA100ACPHi: Fatty-acyl-ACP hydrolase | Decanoyl-ACP (n-C10:0ACP) + H2O => Acyl carrier protein + Decanoate (n-C10:0) + H+ | cytosol | 3.1.2.21 | - | -
AACPS9: Acyl-[acyl-carrier-protein] synthetase  (n-C8:0) | Acyl carrier protein + ATP + Octanoate (n-C8:0) => AMP + Octanoyl-ACP (n-C8:0ACP) + Diphosphate | cytosol | 6.2.1. | WP_005959271.1 or (WP_005953143.1 and WP_005957642.1) | -
T2DECAI: Trans-2-decenoyl-ACP isomerase | Trans-Dec-2-enoyl-[acyl-carrier protein] <=> Cis-dec-3-enoyl-[acyl-carrier protein] (n-C10:1) | cytosol | - | WP_005953695.1 | -
3OAS121: 3-oxoacyl-[acyl-carrier-protein] synthase (n-C12:1) | Cis-dec-3-enoyl-[acyl-carrier protein] (n-C10:1) + H+ + Malonyl-[acyl-carrier protein] => 3-oxo-cis-dodec-5-enoyl-[acyl-carrier protein] + Acyl carrier protein + CO2 | cytosol | 2.3.1.41 | WP_005958414.1 or WP_005958417.1 | -
3OAR121: 3-oxoacyl-[acyl-carrier-protein] reductase (n-C12:1) | 3-oxo-cis-dodec-5-enoyl-[acyl-carrier protein] + H+ + NADPH => (R)-3-hydroxy-cis-dodec-5-enoyl-[acyl-carrier protein] + NADP+ | cytosol | 1.1.1.100 | WP_005957226.1 | -
3HAD121: 3-hydroxyacyl-[acyl-carrier-protein] dehydratase (n-C12:1) | (R)-3-hydroxy-cis-dodec-5-enoyl-[acyl-carrier protein] => H2O + Trans-3-cis-5-dodecenoyl-[acyl-carrier protein] | cytosol | 4.2.1.61 | WP_005953695.1 | -
EAR121x: Enoyl-[acyl-carrier-protein] reductase (NADH) (n-C12:1) | H+ + NADH + Trans-3-cis-5-dodecenoyl-[acyl-carrier protein] => Cis-dodec-5-enoyl-[acyl-carrier protein] (n-C12:1) + NAD+ | cytosol | 1.3.1.9 | WP_005958309.1 | -
3OAS141: 3-oxoacyl-[acyl-carrier-protein] synthase (n-C14:1) | Cis-dodec-5-enoyl-[acyl-carrier protein] (n-C12:1) + H+ + Malonyl-[acyl-carrier protein] => 3-oxo-cis-myristol-7-eoyl-[acyl-carrier protein] + Acyl carrier protein + CO2 | cytosol | 2.3.1.41 | WP_005958414.1 or WP_005958417.1 | -
3OAR141: 3-oxoacyl-[acyl-carrier-protein] reductase (n-C14:1) | 3-oxo-cis-myristol-7-eoyl-[acyl-carrier protein] + H+ + NADPH => (R)-3-hydroxy-cis-myristol-7-eoyl-[acyl-carrier protein] + NADP+ | cytosol | 1.1.1.100 | WP_005957226.1 | -
3HAD141: 3-hydroxyacyl-[acyl-carrier-protein] dehydratase (n-C14:1) | (R)-3-hydroxy-cis-myristol-7-eoyl-[acyl-carrier protein] => H2O + Trans-3-cis-7-myristoleoyl-[acyl-carrier protein] | cytosol | 4.2.1.61 | WP_005953695.1 | -
EAR141x: Enoyl-[acyl-carrier-protein] reductase (NADH) (n-C14:1) | H+ + NADH + Trans-3-cis-7-myristoleoyl-[acyl-carrier protein] => NAD+ + Cis-tetradec-7-enoyl-[acyl-carrier protein] (n-C14:1) | cytosol | 1.3.1.9 | WP_005958309.1 | -
ALAALAr: D-alanine-D-alanine ligase (reversible) | 2 D-Alanine + ATP <=> ADP + D-Alanyl-D-alanine + H+ + Phosphate | cytosol | 6.3.2.4 | WP_005956653.1 | -
UGMDDS: UDP-N-acetylmuramoyl-L-alanyl-D-glutamyl-meso-2,6-diaminopimeloyl-D-alanyl-D-alanine synthetase | D-Alanyl-D-alanine + ATP + UDP-N-acetylmuramoyl-L-alanyl-D-gamma-glutamyl-meso-2,6-diaminopimelate => ADP + H+ + Phosphate + UDP-N-acetylmuramoyl-L-alanyl-D-glutamyl-meso-2,6-diaminopimeloyl-D-alanyl-D-alanine | cytosol | 6.3.2.10 | WP_005956631.1 | -
PAPPT3: Phospho-N-acetylmuramoyl-pentapeptide-transferase (meso-2,6-diaminopimelate) | Undecaprenyl phosphate + UDP-N-acetylmuramoyl-L-alanyl-D-glutamyl-meso-2,6-diaminopimeloyl-D-alanyl-D-alanine => Undecaprenyl-diphospho-N-acetylmuramoyl-L-alanyl-D-glutamyl-meso-2,6-diaminopimeloyl-D-alanyl-D-alanine + UMP | cytosol | 2.7.8.13 | WP_005956646.1 | -
UAGPT3: UDP-N-acetylglucosamine-N-acetylmuramyl-(pentapeptide)pyrophosphoryl-undecaprenol N-acetylglucosamine transferase | UDP-N-acetyl-D-glucosamine + Undecaprenyl-diphospho-N-acetylmuramoyl-L-alanyl-D-glutamyl-meso-2,6-diaminopimeloyl-D-alanyl-D-alanine => H+ + Undecaprenyl-diphospho-N-acetylmuramoyl-(N-acetylglucosamine)-L-ala-D-glu-meso-2,6-diaminopimeloyl-D-ala-D-ala + UDP | cytosol | 2.4.1.227 | WP_005956664.1 | -
ETHAAL: Ethanolamine ammonia-lyase | Ethanolamine => Acetaldehyde + Ammonium | cytosol | 4.3.1.7 | - | -
FACOAE80: Fatty-acid-CoA thioesterase (octanoate) | H2O + Octanoyl-CoA (n-C8:0CoA) => CoA + H+ + Octanoate (n-C8:0) | cytosol | - | - | -
FACOAL140t2pp: Fatty-acid-CoA ligase (tetradecanoate transport via vectoral Co-A coupling) | ATP [cytosol] + CoA [cytosol] + H+ [periplasm] + Tetradecanoate (n-C14:0) [periplasm] => AMP [cytosol] + H+ [cytosol] + Diphosphate [cytosol] + Tetradecanoyl-CoA (n-C14:0CoA) [cytosol] | several | - | - | -
FACOAL141t2pp: Fatty-acid-CoA ligase (tetradecenoate transport via vectoral Co-A coupling) | ATP [cytosol] + CoA [cytosol] + H+ [periplasm] + Tetradecenoate (n-C14:1) [periplasm] => AMP [cytosol] + H+ [cytosol] + Diphosphate [cytosol] + Tetradecenoyl-CoA (n-C14:1CoA) [cytosol] | several | - | - | -
FACOAL160t2pp: Fatty-acid-CoA ligase (hexadecanoate transport via vectoral Co-A coupling) | ATP [cytosol] + CoA [cytosol] + H+ [periplasm] + Hexadecanoate (n-C16:0) [periplasm] => AMP [cytosol] + H+ [cytosol] + Palmitoyl-CoA (n-C16:0CoA) [cytosol] + Diphosphate [cytosol] | several | - | - | -
FACOAL161t2pp: Fatty-acid-CoA ligase (hexadecenoate transport via vectoral Co-A coupling) | ATP [cytosol] + CoA [cytosol] + H+ [periplasm] + Hexadecenoate (n-C16:1) [periplasm] => AMP [cytosol] + H+ [cytosol] + Hexadecenoyl-CoA (n-C16:1CoA) [cytosol] + Diphosphate [cytosol] | several | - | - | -
FACOAL180t2pp: Fatty-acid-CoA ligase (octadecanoate transport via vectoral Co-A coupling) | ATP [cytosol] + CoA [cytosol] + H+ [periplasm] + Octadecanoate (n-C18:0) [periplasm] => AMP [cytosol] + H+ [cytosol] + Diphosphate [cytosol] + Stearoyl-CoA (n-C18:0CoA) [cytosol] | several | - | - | -
FACOAL181t2pp: Fatty-acid-CoA ligase (octadecenoate transport via vectoral Co-A coupling) | ATP [cytosol] + CoA [cytosol] + H+ [periplasm] + Octadecenoate (n-C18:1) [periplasm] => AMP [cytosol] + H+ [cytosol] + Octadecenoyl-CoA (n-C18:1CoA) [cytosol] + Diphosphate [cytosol] | several | - | - | -
G1PACT: Glucosamine-1-phosphate N-acetyltransferase | Acetyl-CoA + D-Glucosamine 1-phosphate => N-Acetyl-D-glucosamine 1-phosphate + CoA + H+ | cytosol | 2.3.1.157 | WP_005958430.1 | -
UAGDP: UDP-N-acetylglucosamine diphosphorylase | N-Acetyl-D-glucosamine 1-phosphate + H+ + UTP => Diphosphate + UDP-N-acetyl-D-glucosamine | cytosol | 2.7.7.23 | WP_005958430.1 | -
UAGCVT: UDP-N-acetylglucosamine 1-carboxyvinyltransferase | Phosphoenolpyruvate + UDP-N-acetyl-D-glucosamine => Phosphate + UDP-N-acetyl-3-O-(1-carboxyvinyl)-D-glucosamine | cytosol | 2.5.1.7 | WP_005956670.1 | -
UAPGR: UDP-N-acetylenolpyruvoylglucosamine reductase | H+ + NADPH + UDP-N-acetyl-3-O-(1-carboxyvinyl)-D-glucosamine => NADP+ + UDP-N-acetylmuramate | cytosol | 1.3.1.98 | WP_005953552.1 | -
UAMAS: UDP-N-acetylmuramoyl-L-alanine synthetase | L-Alanine + ATP + UDP-N-acetylmuramate => ADP + H+ + Phosphate + UDP-N-acetylmuramoyl-L-alanine | cytosol | 6.3.2.8 | WP_005956674.1 | -
UAMAGS: UDP-N-acetylmuramoyl-L-alanyl-D-glutamate synthetase | ATP + D-Glutamate + UDP-N-acetylmuramoyl-L-alanine => ADP + H+ + Phosphate + UDP-N-acetylmuramoyl-L-alanyl-D-glutamate | cytosol | 6.3.2.9 | WP_005956648.1 | -
UAAGDS: UDP-N-acetylmuramoyl-L-alanyl-D-glutamyl-meso-2,6-diaminopimelate synthetase | Meso-2,6-Diaminoheptanedioate + ATP + UDP-N-acetylmuramoyl-L-alanyl-D-glutamate => ADP + H+ + Phosphate + UDP-N-acetylmuramoyl-L-alanyl-D-gamma-glutamyl-meso-2,6-diaminopimelate | cytosol | 6.3.2.13 | WP_005957972.1 | -
G1PCTYT: Alpha-D-glucose cytidylyltransferase | CTP + D-Glucose 1-phosphate + H+ <=> Diphosphate + CDP-glucose | cytosol | 2.7.7.33 | - | -
CDPGLC46DH: CDP glucose 4 6 dehydratase | CDP-glucose => H2O + CDP-4-dehydro-6-deoxy-D-glucose | cytosol | 4.2.1.45 | - | -
CDP4D6DGLCRx: CDP 4 dehydro 6 deoxyglucose reductase | H+ + NADH + CDP-4-dehydro-6-deoxy-D-glucose => H2O + NAD+ + CDP-4-dehydro-3-6-dideoxy-D-glucose | cytosol | - | - | -
CDPABEQS: CDP abequose synthase | H+ + NADH + CDP-4-dehydro-3-6-dideoxy-D-glucose => NAD+ + CDP-abequose | cytosol | - | - | -
UDCPAT: Abequosyl transferase | CDP-abequose + Undecaprenyl diphosphate galactose-rhamnose-mannose => CDP + H+ + Undecaprenyl diphosphate galactose-rhamnose-mannose-abequose | cytosol | - | - | -
OACT: O-antigen Acetyl-Transferase | Acetyl-CoA + Undecaprenyl diphosphate galactose-rhamnose-mannose-abequose => CoA + Undecaprenyl diphosphate galactose-rhamnose-mannose-abequose-acetyl | cytosol | - | - | -
G1PTT: Glucose-1-phosphate thymidylyltransferase | DTTP + D-Glucose 1-phosphate + H+ => DTDPglucose + Diphosphate | cytosol | 2.7.7.24 | WP_005958868.1 | -
TDPGDH: DTDPglucose 4,6-dehydratase | DTDPglucose => DTDP-4-dehydro-6-deoxy-D-glucose + H2O | cytosol | 4.2.1.46 | WP_005952911.1 or WP_005957166.1 or WP_005958796.1 | -
TDPDRE: DTDP-4-dehydrorhamnose 3,5-epimerase | DTDP-4-dehydro-6-deoxy-D-glucose => DTDP-4-dehydro-6-deoxy-L-mannose | cytosol | 5.1.3.13 | WP_005958784.1 | -
TDPDRR: DTDP-4-dehydrorhamnose reductase | DTDP-4-dehydro-6-deoxy-L-mannose + H+ + NADPH => DTDP-L-rhamnose + NADP+ | cytosol | 1.1.1.133 | WP_005958804.1 | -
UDCPRT: Rhamnosyl transferase | DTDP-L-rhamnose + Undecaprenyl diphosphate galactose => DTDP + H+ + Undecaprenyl diphosphate galactose-rhamnose | cytosol | - | - | -
UDCPMT: Mannosyl transferase | GDP-D-mannose + Undecaprenyl diphosphate galactose-rhamnose => GDP + H+ + Undecaprenyl diphosphate galactose-rhamnose-mannose | cytosol | - | - | -
GALUi: UTP-glucose-1-phosphate uridylyltransferase (irreversible) | D-Glucose 1-phosphate + H+ + UTP => Diphosphate + UDPglucose | cytosol | 2.7.7.9 | WP_005957193.1 | -
UDPGD: UDPglucose 6-dehydrogenase | H2O + 2 NAD+ + UDPglucose => 3 H+ + 2 NADH + UDP-D-glucuronate | cytosol | 1.1.1.22 | - | -
GF6PTA: Glutamine-fructose-6-phosphate transaminase | D-Fructose 6-phosphate + L-Glutamine => D-Glucosamine 6-phosphate + L-Glutamate | cytosol | 2.6.1.16 | WP_005959522.1 | -
PGAMT: Phosphoglucosamine mutase | D-Glucosamine 1-phosphate <=> D-Glucosamine 6-phosphate | cytosol | 5.4.2.10 | WP_005957528.1 | -
GLUR: Glutamate racemase | D-Glutamate <=> L-Glutamate | cytosol | 5.1.1.3 | WP_009006189.1 | -
MAN1PT2: Mannose-1-phosphate guanylyltransferase (GDP) | GDP + H+ + D-Mannose 1-phosphate => GDP-D-mannose + Phosphate | cytosol | 2.7.7.22 | - | -
MDDCP1ex: Murein D,D-carboxypeptidase (murein5px4p) (periplasm) | H2O + Two disacharide linked murein units, pentapeptide crosslinked tetrapeptide (A2pm->D-ala) (middle of chain) => D-Alanine + Two disacharide linked murein units, tetrapeptide corsslinked tetrapeptide (A2pm->D-ala) (middle of chain) | extracellular space | 3.4.16.4 | WP_005959458.1 | -
MDDCP2ex: Murein D,D-carboxypeptidase (murein5px4px4p) (periplasm) | H2O + Three disacharide linked murein units (pentapeptide crosslinked tetrapeptide (A2pm->D-ala) tetrapeptide corsslinked tetrapeptide (A2pm->D-ala)) (middle of chain) => D-Alanine + Three disacharide linked murein units (tetrapeptide crosslinked tetrapeptide (A2pm->D-ala) & tetrapeptide corsslinked tetrapeptide (A2pm->D-ala)) (middle of chain) | extracellular space | 3.4.16.4 | WP_005959458.1 | -
MDDCP3ex: Murein D,D-carboxypeptidase (murein5p5p) (periplasm) | H2O + Two linked disacharide pentapeptide murein units (uncrosslinked, middle of chain) => D-Alanine + Two linked disacharide pentapeptide and tetrapeptide murein units (uncrosslinked, middle of chain) | extracellular space | 3.4.16.4 | WP_005959458.1 | -
MDDCP4ex: Murein D,D-carboxypeptidase (murein5p4p) (periplasm) | H2O + Two linked disacharide pentapeptide and tetrapeptide murein units (uncrosslinked, middle of chain) => D-Alanine + Two linked disacharide tetrapeptide murein units (uncrosslinked, middle of chain) | extracellular space | 3.4.16.4 | WP_005959458.1 | -
MDDCP5ex: Murein D,D-carboxypeptidase (murein5p3p) (periplasm) | H2O + Two linked disacharide pentapeptide and tripeptide murein units (uncrosslinked, middle of chain) => D-Alanine + Two linked disacharide tetrapeptide and tripeptide murein units (uncrosslinked, middle of chain) | extracellular space | 3.4.16.4 | WP_005959458.1 | -
UDCPDP: Undecaprenyl-diphosphatase | H2O + Undecaprenyl diphosphate => H+ + Phosphate + Undecaprenyl phosphate | cytosol | - | WP_005952559.1 | -
UDCPGT: Undecaprenol-phosphate galactosephosphotransferase | 2 H+ + Undecaprenyl phosphate + UDPgalactose => UMP + Undecaprenyl diphosphate galactose | cytosol | - | - | -
UPLA4NT: Undecaprenyl phosphate 4-amino-4-deoxy L-arabinose synthase | Undecaprenyl phosphate + Uridine 5''-diphospho-{beta}-4-deoxy-4-amino-L-arabinose => Undecaprenyl phosphate-4-amino-4-deoxy-L-arabinose + UDP | cytosol | - | - | -
UDCPDPex: Undecaprenyl-diphosphatase (periplasm) | H2O + Undecaprenyl diphosphate => H+ + Phosphate + Undecaprenyl phosphate | extracellular space | - | WP_005952559.1 | -

Genes: WP_005953695.1, WP_005957226.1, WP_005958414.1, WP_005958417.1, WP_005957642.1, WP_005959271.1, WP_005953143.1, WP_005956653.1, WP_005958309.1, WP_005958430.1, WP_005958868.1, WP_005957193.1, WP_005959522.1, WP_009006189.1, WP_005959458.1, WP_005956646.1, WP_005957528.1, WP_005958784.1, WP_005958804.1, WP_005952911.1, WP_005957166.1, WP_005958796.1, WP_005957972.1, WP_005956670.1, WP_005956664.1, WP_005956648.1, WP_005956674.1, WP_005953552.1, WP_005952559.1, WP_005956631.1